A KEGG organism pathway
Organism: Mycoplasmopsis bovis CQ-W70 (Prokaryotes > Bacteria > Mycoplasmatota > Mycoplasmopsis)
The steps and any description are KEGG's general ones. This genome's genes are matched to them by orthology.
Only part of this genome's gene assignments is listed here.

Reaction sequence 1 (genes listed for only part of it)
(1) D-Fructose 6-phosphate + D-Glyceraldehyde 3-phosphate <=> D-Erythrose 4-phosphate + D-Xylulose 5-phosphate (R01067, EC 2.2.1.1). Catalysed by transketolase: K668_01000.
(2) D-Erythrose 4-phosphate + D-Fructose 6-phosphate <=> Sedoheptulose 7-phosphate + D-Glyceraldehyde 3-phosphate. Reaction R08575.
(3) Sedoheptulose 7-phosphate + D-Glyceraldehyde 3-phosphate <=> D-Ribose 5-phosphate + D-Xylulose 5-phosphate (R01641, EC 2.2.1.1). Catalysed by transketolase: K668_01000.
(4) D-Xylulose 5-phosphate <=> D-Ribulose 5-phosphate. D-Ribulose 5-phosphate <=> D-Xylulose 5-phosphate (R01529, EC 5.1.3.1). Catalysed by ribulose-phosphate 3-epimerase: K668_01110.
(5) D-Ribulose 5-phosphate <=> D-Ribose 5-phosphate. Reaction R01056.

Further reactions
- 3-Phospho-D-glycerate <=> 3-Phospho-D-glyceroyl phosphate. ATP + 3-Phospho-D-glycerate <=> ADP + 3-Phospho-D-glyceroyl phosphate (R01512, EC 2.7.2.3). Catalysed by phosphoglycerate kinase: pgk (K668_03145).
- alpha-D-Glucose 6-phosphate <=> D-Fructose 6-phosphate (R13199, EC 5.3.1.9). Catalysed by glucose-6-phosphate isomerase: K668_02230, pgi (K668_02235).
- 2-Phospho-D-glycerate <=> Phosphoenolpyruvate. 2-Phospho-D-glycerate <=> Phosphoenolpyruvate + H2O (R00658, EC 4.2.1.11). Catalysed by enolase 1/2/3: eno (K668_02220).
- Phosphoenolpyruvate => Pyruvate. ATP + Pyruvate <=> ADP + Phosphoenolpyruvate (R00200, EC 2.7.1.40). Catalysed by pyruvate kinase: K668_00745.
- Glycine => L-Serine. 5,10-Methylenetetrahydrofolate + Glycine + H2O <=> Tetrahydrofolate + L-Serine (R00945, EC 2.1.2.1). Catalysed by glycine hydroxymethyltransferase: glyA (K668_00360).
- Glycine => Ammonia. Glycine + Tetrahydrofolate + NAD+ <=> 5,10-Methylenetetrahydrofolate + Ammonia + CO2 + NADH + H+ (R01221, EC 1.4.1.27). Catalysed by dihydrolipoyl dehydrogenase: K668_00505.
- Dihydrolipoylprotein => Lipoylprotein. Dihydrolipoylprotein + NAD+ <=> Lipoylprotein + NADH + H+ (R03815, EC 1.8.1.4). Catalysed by dihydrolipoyl dehydrogenase: K668_00505.
- Pyruvate => Acetyl-CoA. Pyruvate + CoA + NAD+ <=> Acetyl-CoA + CO2 + NADH + H+ (R00209, EC 1.2.1.104). Catalysed by pyruvate dehydrogenase E1 component subunit alpha: K668_00485; pyruvate dehydrogenase E1 component subunit beta: K668_00490; dihydrolipoyl dehydrogenase: K668_00505.
- 2-Oxoglutarate => Succinyl-CoA. 2-Oxoglutarate + CoA + NAD+ <=> Succinyl-CoA + CO2 + NADH + H+ (R08549, EC 1.2.1.105). Catalysed by dihydrolipoyl dehydrogenase: K668_00505.
- alpha-D-Glucose 6-phosphate <=> beta-D-Fructose 6-phosphate (R02740, EC 5.3.1.9). Catalysed by glucose-6-phosphate isomerase: K668_02230, pgi.

The pathway described above: Carbon metabolism - Mycoplasmopsis bovis CQ-W70
KEGG pathway mbq01200
Class: Pathway map

Carbon metabolism is the most basic aspect of life. This map presents an overall view of central carbon metabolism, where the number of carbons is shown for each compound denoted by a circle, excluding a cofactor (CoA, CoM, THF, or THMPT) that is replaced by an asterisk. The map contains carbon utilization pathways of glycolysis (map00010), pentose phosphate pathway (map00030), and citrate cycle (map00020), and six known carbon fixation pathways (map00710 and map00720) as well as some pathways of methane metabolism (map00680). The six carbon fixation pathways are: (1) reductive pentose phosphate cycle (Calvin cycle) in plants and cyanobacteria that perform oxygenic photosynthesis, (2) reductive citrate cycle in photosynthetic green sulfur bacteria and some chemolithoautotrophs, (3) 3-hydroxypropionate bi-cycle in photosynthetic green nonsulfur bacteria, two variants of 4-hydroxybutyrate pathways in Crenarchaeota called (4) hydroxypropionate-hydroxybutyrate cycle and (5) dicarboxylate-hydroxybutyrate cycle, and (6) reductive acetyl-CoA pathway in methanogenic bacteria.

Modules complete in this genome
- Glycolysis, core module involving three-carbon compounds (M00002)
